One subsystem of SF_539_Zielinski_2017_core (PhysiCelldFBA/dfba_sbml_models), a genome-scale metabolic model of Homo sapiens: 27 reactions and 22 genes.
The model file names no subsystems; reactions are grouped by the subsystem or pathway that their identifiers have in BiGG, VMH, KEGG or MetaCyc, so a group may be only a fragment of its pathway.

1. 3-methyl-2-oxobutanoate mitochondrial transport via proton symport
   3-Methyl-2-oxobutanoate [cytosol] + H+ [cytosol] <=> 3-Methyl-2-oxobutanoate [mitochondrion] + H+ [mitochondrion]

2. 3-Methyl-2-oxopentanoate mitochondrial transport via proton symport
   (S)-3-Methyl-2-oxopentanoate [cytosol] + H+ [cytosol] <=> (S)-3-Methyl-2-oxopentanoate [mitochondrion] + H+ [mitochondrion]

3. 4-methyl-2-oxopentanoate mitochondrial transport  via proton symport
   4-Methyl-2-oxopentanoate [cytosol] + H+ [cytosol] <=> 4-Methyl-2-oxopentanoate [mitochondrion] + H+ [mitochondrion]

4. Acetoacetate mitochondrial transport via H+ symport
   Acetoacetate [cytosol] + H+ [cytosol] <=> Acetoacetate [mitochondrion] + H+ [mitochondrion]
   Genes: SLC16A1

5. O-acetylcarnintine transport into mitochondria via diffusion
   O-Acetylcarnitine [cytosol] => O-Acetylcarnitine [mitochondrion]
   Genes: SLC25A20

6. arginine mitochondrial transport via ornithine carrier
   L-Arginine [cytosol] + H+ [mitochondrion] <=> H+ [cytosol] + L-Arginine [mitochondrion]
   Genes: SLC25A2 or SLC25A15

7. L-asparagine transport, mitochondrial
   L-Asparagine [cytosol] <=> L-Asparagine [mitochondrion]

8. aspartate-glutamate mitochondrial shuttle
   L-Glutamate [cytosol] + H+ [cytosol] + L-Aspartate [mitochondrion] <=> L-Aspartate [cytosol] + L-Glutamate [mitochondrion] + H+ [mitochondrion]
   Genes: SLC25A12 or SLC25A13

9. L-glutamate reversible transport via proton symport, mitochondrial
   L-Glutamate [cytosol] + H+ [cytosol] <=> L-Glutamate [mitochondrion] + H+ [mitochondrion]
   Genes: SLC25A12 or SLC25A13 or SLC25A22 or SLC25A18

10. ADP/ATP transporter, mitochondrial, EC 2.7.4.6
   ADP [cytosol] + ATP [mitochondrion] <=> ATP [cytosol] + ADP [mitochondrion]
   Genes: SLC25A4 or SLC25A5 or SLC25A6

11. CO2 transport (diffusion), mitochondrial
   CO2 [cytosol] <=> CO2 [mitochondrion]

12. L-carnitine transport out of mitochondria via diffusion
   L-Carnitine [mitochondrion] <=> L-Carnitine [cytosol]
   Genes: SLC25A20

13. fumarate transport, mitochondrial
   Fumarate [cytosol] + Phosphate [mitochondrion] <=> Phosphate [cytosol] + Fumarate [mitochondrion]
   Genes: SLC25A10

14. L-glutamine transport via electroneutral transporter
   L-Glutamine [cytosol] <=> L-Glutamine [mitochondrion]

15. glycine passive transport to mitochondria
   Glycine [cytosol] <=> Glycine [mitochondrion]

16. H2O transport, mitochondrial
   H2O [cytosol] <=> H2O [mitochondrion]
   Genes: AQP8

17. Uncoupling protein
   H+ [cytosol] <=> H+ [mitochondrion]
   Genes: UCP3 or UCP1 or UCP2 or UCP3 or SLC25A27 or SLC25A14 or SLC25A14

18. Lysine mitochondrial transport via ornithine carrier
   L-Lysine [cytosol] + H+ [mitochondrion] <=> H+ [cytosol] + L-Lysine [mitochondrion]
   Genes: SLC25A2 or SLC25A15

19. O2 transport (diffusion)
   O2 [cytosol] <=> O2 [mitochondrion]

20. ornithine mitochondrial transport via proton antiport
   H+ [cytosol] + Ornithine [mitochondrion] <=> Ornithine [cytosol] + H+ [mitochondrion]
   Genes: SLC25A2 or SLC25A15

21. ornithine mitochondrial transport exchange with citruline
   L-Citrulline [cytosol] + H+ [cytosol] + Ornithine [mitochondrion] <=> Ornithine [cytosol] + L-Citrulline [mitochondrion] + H+ [mitochondrion]
   Genes: SLC25A15 or SLC25A2

22. phosphatidylethanolamine scramblase
   phosphatidylethanolamine (homo sapiens) [cytosol] <=> phosphatidylethanolamine (homo sapiens) [mitochondrion]

23. L-proline transport, mitochondrial
   L-Proline [cytosol] <=> L-Proline [mitochondrion]

24. phosphatidylserine flippase
   ATP [cytosol] + H2O [cytosol] + phosphatidylserine (homo sapiens) [cytosol] => ADP [cytosol] + H+ [cytosol] + Phosphate [cytosol] + phosphatidylserine (homo sapiens) [mitochondrion]
   Genes: ATP8A1 or ATP10A

25. pyruvate mitochondrial transport via proton symport
   H+ [cytosol] + Pyruvate [cytosol] <=> H+ [mitochondrion] + Pyruvate [mitochondrion]
   Genes: SLC16A1

26. alpha-ketoglutarate/malate transporter
   L-Malate [cytosol] + 2-Oxoglutarate [mitochondrion] <=> 2-Oxoglutarate [cytosol] + L-Malate [mitochondrion]
   Genes: SLC25A11

27. citrate transport, mitochondrial
   Citrate [cytosol] + L-Malate [mitochondrion] <=> L-Malate [cytosol] + Citrate [mitochondrion]
   Genes: SLC25A1

Genes: SLC16A1, SLC25A20, SLC25A11, SLC25A2, SLC25A15, SLC25A12, SLC25A13, SLC25A4, SLC25A5, SLC25A6, SLC25A1, SLC25A10, SLC25A22, SLC25A18, AQP8, UCP3, UCP1, UCP2, SLC25A27, SLC25A14, ATP8A1, ATP10A

Subsystem: Transport, Mitochondrial